One subsystem of Collinsella_aerofaciens_MODEL (pavan-kumar-s/community_modelling), a genome-scale metabolic model of Collinsella aerofaciens: 11 reactions and 11 genes.
The model file names no subsystems; reactions are grouped by the subsystem or pathway that their identifiers have in BiGG, VMH, KEGG or MetaCyc, so a group may be only a fragment of its pathway.

1. 5-Amino-2-oxopentanoate:2-oxoglutarate aminotransferase, EC 2.6.1.9
   2-Oxoglutarate + L-histidinol-phosphate <-> L-Glutamate + imidazole acetol-phosphate  (cytosol)
   Genes: Collinsella_aerofaciens.CDS.29

2. 1-(5-phospho-D-ribosyl)-ATP:diphosphate phospho-alpha-D-ribosyl-transferase, EC 2.4.2.17
   ATP + PRPP -> PPi + H+ + Phosphoribosyl-ATP  (cytosol)
   Genes: Collinsella_aerofaciens.CDS.27 or Collinsella_aerofaciens.CDS.27

3. Phosphoribosyl-ATP pyrophosphohydrolase, EC 3.6.1.31
   H2O + Phosphoribosyl-ATP -> PPi + 2 H+ + Phosphoribosyl-AMP  (cytosol)
   Genes: Collinsella_aerofaciens.CDS.36

4. 1-(5-phospho-D-ribosyl)-AMP 1,6-hydrolase, EC 3.5.4.19
   H2O + Phosphoribosyl-AMP <-> phosphoribosylformiminoaicar-phosphate  (cytosol)
   Genes: Collinsella_aerofaciens.CDS.34

5. N-(5'-Phospho-D-ribosylformimino)-5-amino-1- (5''-phospho-D-ribosyl)-4-imidazolecarboxamide ketol-isomerase, EC 5.3.1.16
   H+ + phosphoribosylformiminoaicar-phosphate <-> phosphoribulosylformimino-AICAR-phosphate  (cytosol)
   Genes: Collinsella_aerofaciens.CDS.32

6. Imidazole-glycerol-3-phosphate synthase, EC 2.4.2.-, 4.3.2.10, 4.1.3.-
   L-Glutamine + phosphoribulosylformimino-AICAR-phosphate -> L-Glutamate + 2 H+ + D-erythro-imidazol-glycerol-phosphate + AICAR  (cytosol)
   Genes: Collinsella_aerofaciens.CDS.33 or Collinsella_aerofaciens.CDS.31

7. D-erythro-1-(Imidazol-4-yl)glycerol 3-phosphate hydro-lyase, EC 4.2.1.19
   D-erythro-imidazol-glycerol-phosphate -> H2O + imidazole acetol-phosphate  (cytosol)
   Genes: Collinsella_aerofaciens.CDS.30

8. L-Histidinol-phosphate phosphohydrolase, EC 3.1.3.15
   H2O + L-histidinol-phosphate -> Phosphate + L-Histidinol  (cytosol)
   Genes: Collinsella_aerofaciens.CDS.37

9. L-Histidinol:NAD+ oxidoreductase, EC 1.1.1.23
   NAD + L-Histidinol <-> NADH + H+ + L-Histidinal  (cytosol)
   Genes: Collinsella_aerofaciens.CDS.28

10. L-Histidinal:NAD+ oxidoreductase, EC 1.1.1.23
   H2O + NAD + L-Histidinal -> NADH + 2 H+ + L-Histidine  (cytosol)
   Genes: Collinsella_aerofaciens.CDS.28

11. Imidazole acetaldehyde:NAD+ oxidoreductase, EC 1.2.1.3
   H2O + NAD + Imidazole acetaldehyde -> NADH + 2 H+ + 4-Imidazoleacetate  (cytosol)
   Genes: Collinsella_aerofaciens.CDS.1271

Subsystem: Histidine metabolism